Transport reactions in Homo sapiens (part 14 of 21)
Subsystem of Generic genome-scale metabolic model of Homo sapiens (QuantitativeBiology/ai-hackathon-humangem), a genome-scale metabolic model of Homo sapiens. It holds 4018 reactions and 538 genes.

reaction | equation | compartment | EC | gene rule | PMID
transport of sulfatide galactocerebroside (cytosol to lysosome) | sulfatide galactocerebroside [cytosol] <-> sulfatide galactocerebroside [lysosome] | several | - | - | -
transport of digalactosylceramidesulfate (cytosol to Golgi apparatus) | digalactosylceramidesulfate [cytosol] <-> digalactosylceramidesulfate [Golgi apparatus] | several | - | - | -
transport of digalactosylceramidesulfate (cytosol to extracellular) | digalactosylceramidesulfate [cytosol] <-> digalactosylceramidesulfate [extracellular] | several | - | - | -
transport of digalactosylceramide (cytosol to Golgi apparatus) | digalactosylceramide [cytosol] <-> digalactosylceramide [Golgi apparatus] | several | - | - | -
transport of digalactosylceramide (cytosol to lysosome) | digalactosylceramide [cytosol] <-> digalactosylceramide [lysosome] | several | - | - | -
transport of fucosyl-galactosylgloboside (cytosol to Golgi apparatus) | fucosyl-galactosylgloboside [cytosol] <-> fucosyl-galactosylgloboside [Golgi apparatus] | several | - | - | -
transport of fucosyl-galactosylgloboside (cytosol to extracellular) | fucosyl-galactosylgloboside [cytosol] <-> fucosyl-galactosylgloboside [extracellular] | several | - | - | -
transport of acetyl-CoA (cytosol to Golgi apparatus) | acetyl-CoA [cytosol] <-> acetyl-CoA [Golgi apparatus] | several | - | SLC33A1 | -
transport of 9-O-acetylated-GD3 (cytosol to extracellular) | 9-O-acetylated-GD3 [cytosol] <-> 9-O-acetylated-GD3 [extracellular] | several | - | - | -
transport of 9-O-acetylated-GD3 (cytosol to Golgi apparatus) | 9-O-acetylated-GD3 [cytosol] <-> 9-O-acetylated-GD3 [Golgi apparatus] | several | - | - | -
transport of 9-O-acetylated-GT3 (cytosol to extracellular) | 9-O-acetylated-GT3 [cytosol] <-> 9-O-acetylated-GT3 [extracellular] | several | - | - | -
transport of 9-O-acetylated-GT3 (cytosol to Golgi apparatus) | 9-O-acetylated-GT3 [cytosol] <-> 9-O-acetylated-GT3 [Golgi apparatus] | several | - | - | -
transport of sphingosine-1-phosphate (cytosol to endoplasmic reticulum) | sphingosine-1-phosphate [cytosol] <-> sphingosine-1-phosphate [endoplasmic reticulum] | several | - | - | -
transport of sphingosine (cytosol to endoplasmic reticulum) | sphingosine [cytosol] <-> sphingosine [endoplasmic reticulum] | several | - | - | -
transport of sphinganine-1-phosphate (cytosol to endoplasmic reticulum) | sphinganine-1-phosphate [cytosol] <-> sphinganine-1-phosphate [endoplasmic reticulum] | several | - | - | -
transport of sphinganine-1-phosphate (cytosol to extracellular) | sphinganine-1-phosphate [cytosol] <-> sphinganine-1-phosphate [extracellular] | several | - | - | -
transport of SM pool (cytosol to Golgi apparatus) | SM pool [cytosol] <-> SM pool [Golgi apparatus] | several | - | - | -
Vesicle Transport of Sphingomyelin from Golgi to Extracellular | SM pool [Golgi apparatus] -> SM pool [extracellular] | several | - | - | -
Endocytosis of Sphingomyelin | ATP [lysosome] + H2O [lysosome] + SM pool [extracellular] -> ADP [lysosome] + H+ [lysosome] + Pi [lysosome] + SM pool [lysosome] | several | - | - | -
transport of sphingosylphosphorylcholine (cytosol to extracellular) | sphingosylphosphorylcholine [cytosol] <-> sphingosylphosphorylcholine [extracellular] | several | - | - | -
transport of galgalgalthcrm heparan sulfate (cytosol to Golgi apparatus) | galgalgalthcrm heparan sulfate [cytosol] <-> galgalgalthcrm heparan sulfate [Golgi apparatus] | several | - | - | -
transport of galgalgalthcrm heparan sulfate (cytosol to extracellular) | galgalgalthcrm heparan sulfate [cytosol] <-> galgalgalthcrm heparan sulfate [extracellular] | several | - | - | -
transport of G00043 (cytosol to Golgi apparatus) | fucacgalfucgalacglcgalgluside heparan sulfate [cytosol] <-> fucacgalfucgalacglcgalgluside heparan sulfate [Golgi apparatus] | several | - | - | -
transport of G00043 (cytosol to extracellular) | fucacgalfucgalacglcgalgluside heparan sulfate [cytosol] <-> fucacgalfucgalacglcgalgluside heparan sulfate [extracellular] | several | - | - | -
transport of fucgalfucgalacglcgalgluside heparan... (cytosol to Golgi apparatus) | fucgalfucgalacglcgalgluside heparan sulfate [cytosol] <-> fucgalfucgalacglcgalgluside heparan sulfate [Golgi apparatus] | several | - | - | -
transport of fucgalfucgalacglcgalgluside heparan... (cytosol to extracellular) | fucgalfucgalacglcgalgluside heparan sulfate [cytosol] <-> fucgalfucgalacglcgalgluside heparan sulfate [extracellular] | several | - | - | -
transport of glycolipid (cytosol to Golgi apparatus) | Leb Glycolipid [cytosol] <-> Leb Glycolipid [Golgi apparatus] | several | - | - | -
transport of glycolipid (cytosol to extracellular) | Leb Glycolipid [cytosol] <-> Leb Glycolipid [extracellular] | several | - | - | -
transport of galfuc12gal14acglcgalgluside heparan... (cytosol to Golgi apparatus) | galfuc12gal14acglcgalgluside heparan sulfate [cytosol] <-> galfuc12gal14acglcgalgluside heparan sulfate [Golgi apparatus] | several | - | - | -
transport of galfuc12gal14acglcgalgluside heparan... (cytosol to extracellular) | galfuc12gal14acglcgalgluside heparan sulfate [cytosol] <-> galfuc12gal14acglcgalgluside heparan sulfate [extracellular] | several | - | - | -
transport of type III A glycolipid (cytosol to Golgi apparatus) | type III A glycolipid [cytosol] <-> type III A glycolipid [Golgi apparatus] | several | - | - | -
transport of type III A glycolipid (cytosol to extracellular) | type III A glycolipid [cytosol] <-> type III A glycolipid [extracellular] | several | - | - | -
transport of type IIIAb (cytosol to Golgi apparatus) | type IIIAb [cytosol] <-> type IIIAb [Golgi apparatus] | several | - | - | -
transport of type IIIAb (cytosol to extracellular) | type IIIAb [cytosol] <-> type IIIAb [extracellular] | several | - | - | -
transport of galfucgalacglcgal14acglcgalglus... (cytosol to Golgi apparatus) | G00083 [cytosol] <-> G00083 [Golgi apparatus] | several | - | - | -
transport of galgalfucfucgalacglcgalacglcgal... (cytosol to Golgi apparatus) | galgalfucfucgalacglcgalacglcgal14acglcgalgluside heparan sulfate [cytosol] <-> galgalfucfucgalacglcgalacglcgal14acglcgalgluside heparan sulfate [Golgi apparatus] | several | - | - | -
transport of galgalfucfucgalacglcgalacglcgal... (cytosol to extracellular) | galgalfucfucgalacglcgalacglcgal14acglcgalgluside heparan sulfate [cytosol] <-> galgalfucfucgalacglcgalacglcgal14acglcgalgluside heparan sulfate [extracellular] | several | - | - | -
transport of fucfucfucgalacglc13galacglcgal1... (cytosol to Golgi apparatus) | fucfucfucgalacglc13galacglcgal14acglcgalgluside heparan sulfate [cytosol] <-> fucfucfucgalacglc13galacglcgal14acglcgalgluside heparan sulfate [Golgi apparatus] | several | - | - | -
transport of fucfucfucgalacglc13galacglcgal1... (cytosol to extracellular) | fucfucfucgalacglc13galacglcgal14acglcgalgluside heparan sulfate [cytosol] <-> fucfucfucgalacglc13galacglcgal14acglcgalgluside heparan sulfate [extracellular] | several | - | - | -
transport of fucfuc132galacglcgal14acglcgalg... (cytosol to Golgi apparatus) | fucfuc132galacglcgal14acglcgalgluside heparan sulfate [cytosol] <-> fucfuc132galacglcgal14acglcgalgluside heparan sulfate [Golgi apparatus] | several | - | - | -
transport of fucfuc132galacglcgal14acglcgalg... (cytosol to extracellular) | fucfuc132galacglcgal14acglcgalgluside heparan sulfate [cytosol] <-> fucfuc132galacglcgal14acglcgalgluside heparan sulfate [extracellular] | several | - | - | -
transport of fucfucfucgalacglcgal14acglcgalg... (cytosol to Golgi apparatus) | fucfucfucgalacglcgal14acglcgalgluside heparan sulfate [cytosol] <-> fucfucfucgalacglcgal14acglcgalgluside heparan sulfate [Golgi apparatus] | several | - | - | -
transport of fucfucfucgalacglcgal14acglcgalg... (cytosol to extracellular) | fucfucfucgalacglcgal14acglcgalgluside heparan sulfate [cytosol] <-> fucfucfucgalacglcgal14acglcgalgluside heparan sulfate [extracellular] | several | - | - | -
transport of IV3Neu5Ac,III4Fuc-Lc4Cer (cytosol to Golgi apparatus) | IV3Neu5Ac,III4Fuc-Lc4Cer [cytosol] <-> IV3Neu5Ac,III4Fuc-Lc4Cer [Golgi apparatus] | several | - | - | -
transport of IV3Neu5Ac,III4Fuc-Lc4Cer (cytosol to extracellular) | IV3Neu5Ac,III4Fuc-Lc4Cer [cytosol] <-> IV3Neu5Ac,III4Fuc-Lc4Cer [extracellular] | several | - | - | -
transport of lacto-N-fucopentaosyl-III-ceramide (cytosol to Golgi apparatus) | lacto-N-fucopentaosyl-III-ceramide [cytosol] <-> lacto-N-fucopentaosyl-III-ceramide [Golgi apparatus] | several | - | - | -
transport of lacto-N-fucopentaosyl-III-ceramide (cytosol to extracellular) | lacto-N-fucopentaosyl-III-ceramide [cytosol] <-> lacto-N-fucopentaosyl-III-ceramide [extracellular] | several | - | - | -
transport of 3,8-LD1 (cytosol to Golgi apparatus) | 3,8-LD1 [cytosol] <-> 3,8-LD1 [Golgi apparatus] | several | - | - | -
transport of 3,8-LD1 (cytosol to extracellular) | 3,8-LD1 [cytosol] <-> 3,8-LD1 [extracellular] | several | - | - | -
transport of III3Fuc-nLc6Cer (cytosol to Golgi apparatus) | III3Fuc-nLc6Cer [cytosol] <-> III3Fuc-nLc6Cer [Golgi apparatus] | several | - | - | -
transport of III3Fuc-nLc6Cer (cytosol to extracellular) | III3Fuc-nLc6Cer [cytosol] <-> III3Fuc-nLc6Cer [extracellular] | several | - | - | -
transport of VI3NeuAc-nLc6Cer (cytosol to Golgi apparatus) | VI3NeuAc-nLc6Cer [cytosol] <-> VI3NeuAc-nLc6Cer [Golgi apparatus] | several | - | - | -
transport of VI3NeuAc-nLc6Cer (cytosol to extracellular) | VI3NeuAc-nLc6Cer [cytosol] <-> VI3NeuAc-nLc6Cer [extracellular] | several | - | - | -
transport of L-arabinose (cytosol to extracellular) | L-arabinose [cytosol] <-> L-arabinose [extracellular] | several | - | - | -
transport of L-arabitol (cytosol to extracellular) | L-arabitol [cytosol] -> L-arabitol [extracellular] | several | - | - | -
transport of L-gulono-1,4-lactone (cytosol to endoplasmic reticulum) | L-gulono-1,4-lactone [cytosol] -> L-gulono-1,4-lactone [endoplasmic reticulum] | several | - | - | -
transport of D-glucurono-6,3-lactone (cytosol to endoplasmic reticulum) | D-glucurono-6,3-lactone [cytosol] <-> D-glucurono-6,3-lactone [endoplasmic reticulum] | several | - | - | -
transport of L-gulonate (cytosol to endoplasmic reticulum) | L-gulonate [endoplasmic reticulum] -> L-gulonate [cytosol] | several | - | - | -
transport of acetaldehyde (cytosol to mitochondria) | acetaldehyde [cytosol] <-> acetaldehyde [mitochondria] | several | - | - | -
transport of acetaldehyde (cytosol to endoplasmic reticulum) | acetaldehyde [cytosol] <-> acetaldehyde [endoplasmic reticulum] | several | - | - | -
transport of acetaldehyde (cytosol to peroxisome) | acetaldehyde [cytosol] <-> acetaldehyde [peroxisome] | several | - | - | -
transport of N-acetylgalactosamine (cytosol to lysosome) | N-acetylgalactosamine [lysosome] -> N-acetylgalactosamine [cytosol] | several | - | - | -
N-Acetylgalactosamine Export | N-acetylgalactosamine [cytosol] -> N-acetylgalactosamine [extracellular] | several | - | - | 25901891
transport of chitin-component (cytosol to extracellular) | chitin-component [cytosol] <-> chitin-component [extracellular] | several | - | - | -
transport of glucosaminyl-acylphosphatidylinositol (cytosol to endoplasmic reticulum) | glucosaminyl-acylphosphatidylinositol [cytosol] -> glucosaminyl-acylphosphatidylinositol [endoplasmic reticulum] | several | - | - | -
transport of H2O2 (cytosol to extracellular) | H2O2 [cytosol] <-> H2O2 [extracellular] | several | - | AQP3 or AQP8 or AQP9 | 20724658, 31546170
transport of O2- (cytosol to mitochondria) | O2- [cytosol] <-> O2- [mitochondria] | several | - | - | -
transport of O2- (cytosol to nucleus) | O2- [cytosol] <-> O2- [nucleus] | several | - | - | -
transport of O2- (cytosol to peroxisome) | O2- [cytosol] <-> O2- [peroxisome] | several | - | - | -
transport of 2,6-dimethylheptanoyl-carnitine (cytosol to extracellular) | 2,6-dimethylheptanoyl-carnitine [cytosol] <-> 2,6-dimethylheptanoyl-carnitine [extracellular] | several | - | - | -
transport of creatine-phosphate (cytosol to mitochondria) | creatine-phosphate [mitochondria] -> creatine-phosphate [cytosol] | several | - | - | -
Transport of Creatine Phosphate, Extracellular (Assumed Diffusion) | creatine-phosphate [cytosol] <-> creatine-phosphate [extracellular] | several | - | - | -
transport of dAMP (cytosol to lysosome) | dAMP [cytosol] <-> dAMP [lysosome] | several | - | - | -
transport of lactaldehyde (cytosol to mitochondria) | lactaldehyde [cytosol] <-> lactaldehyde [mitochondria] | several | - | - | -
transport of (R)-S-lactoylglutathione (cytosol to mitochondria) | (R)-S-lactoylglutathione [cytosol] <-> (R)-S-lactoylglutathione [mitochondria] | several | - | - | -
transport of 1-alkyl-2-lysoglycerol-3-phosphocholine (cytosol to extracellular) | 1-alkyl-2-lysoglycerol-3-phosphocholine [cytosol] <-> 1-alkyl-2-lysoglycerol-3-phosphocholine [extracellular] | several | - | - | -
transport of tyramine-O-sulfate (cytosol to extracellular) | tyramine-O-sulfate [cytosol] -> tyramine-O-sulfate [extracellular] | several | - | - | -
transport of indole-3-acetaldehyde (cytosol to mitochondria) | indole-3-acetaldehyde [cytosol] <-> indole-3-acetaldehyde [mitochondria] | several | - | - | -
transport of maltodecaose (cytosol to extracellular) | maltodecaose [cytosol] <-> maltodecaose [extracellular] | several | - | - | -
transport of maltose (cytosol to extracellular) | maltose [cytosol] <-> maltose [extracellular] | several | - | - | -
transport of maltose (cytosol to lysosome) | maltose [cytosol] <-> maltose [lysosome] | several | - | - | -
transport of maltotriose (cytosol to lysosome) | maltotriose [cytosol] <-> maltotriose [lysosome] | several | - | - | -
transport of androsterone (cytosol to extracellular) | androsterone [cytosol] <-> androsterone [extracellular] | several | - | - | -
transport of androsterone (cytosol to endoplasmic reticulum) | androsterone [cytosol] <-> androsterone [endoplasmic reticulum] | several | - | - | -
transport of limonene (cytosol to extracellular) | limonene [cytosol] <-> limonene [extracellular] | several | - | - | -
transport of (-)-trans-carveol (cytosol to extracellular) | (-)-trans-carveol [cytosol] <-> (-)-trans-carveol [extracellular] | several | - | - | -
transport of perillyl alcohol (cytosol to extracellular) | perillyl alcohol [cytosol] <-> perillyl alcohol [extracellular] | several | - | - | -
transport of (+)-alpha-pinene (cytosol to extracellular) | (+)-alpha-pinene [cytosol] <-> (+)-alpha-pinene [extracellular] | several | - | - | -
transport of alpha-pinene-oxide (cytosol to extracellular) | alpha-pinene-oxide [cytosol] <-> alpha-pinene-oxide [extracellular] | several | - | - | -
transport of aquacob(III)alamin (cytosol to extracellular) | aquacob(III)alamin [extracellular] -> aquacob(III)alamin [cytosol] | several | - | - | -
transport of cob(II)alamin (cytosol to mitochondria) | cob(II)alamin [cytosol] -> cob(II)alamin [mitochondria] | several | - | MMAA | -
transport of N-acetyl-L-aspartate (cytosol to mitochondria) | N-acetyl-L-aspartate [mitochondria] -> N-acetyl-L-aspartate [cytosol] | several | - | - | -
Transport of N-Acetyl-L-Aspartate | 3 Na+ [cytosol] + N-acetyl-L-aspartate [cytosol] <-> 3 Na+ [extracellular] + N-acetyl-L-aspartate [extracellular] | several | - | - | 15836629
transport of cytosine (cytosol to extracellular) | cytosine [cytosol] <-> cytosine [extracellular] | several | - | SLC29A2 | -
transport of se-adenosylselenomethionine (cytosol to nucleus) | se-adenosylselenomethionine [cytosol] <-> se-adenosylselenomethionine [nucleus] | several | - | - | -
transport of se-adenosyl-L-selenohomocysteine (cytosol to nucleus) | se-adenosyl-L-selenohomocysteine [cytosol] <-> se-adenosyl-L-selenohomocysteine [nucleus] | several | - | - | -
transport of carbamoyl-phosphate (cytosol to endoplasmic reticulum) | carbamoyl-phosphate [cytosol] + Pi [cytosol] + PPi [cytosol] <-> carbamoyl-phosphate [endoplasmic reticulum] + Pi [endoplasmic reticulum] + PPi [endoplasmic reticulum] | several | - | - | -
transport of calcitroic acid (cytosol to mitochondria) | calcitroic acid [mitochondria] -> calcitroic acid [cytosol] | several | - | - | -
transport of calcitroic acid (cytosol to extracellular) | calcitroic acid [cytosol] -> calcitroic acid [extracellular] | several | - | - | -
transport of CO2 (cytosol to Golgi apparatus) | CO2 [cytosol] <-> CO2 [Golgi apparatus] | several | - | - | -
transport of cortisol (cytosol to extracellular) | cortisol [cytosol] <-> cortisol [extracellular] | several | - | - | -
transport of corticosterone (cytosol to extracellular) | corticosterone [cytosol] <-> corticosterone [extracellular] | several | - | - | -
transport of corticosterone (cytosol to mitochondria) | corticosterone [cytosol] <-> corticosterone [mitochondria] | several | - | - | -
transport of corticosterone (cytosol to endoplasmic reticulum) | corticosterone [cytosol] <-> corticosterone [endoplasmic reticulum] | several | - | - | -
transport of 3-mercaptolactate-cysteine-disulfide (cytosol to extracellular) | 3-mercaptolactate-cysteine-disulfide [cytosol] -> 3-mercaptolactate-cysteine-disulfide [extracellular] | several | - | - | -
transport of beta-carotene (cytosol to extracellular) | beta-carotene [cytosol] <-> beta-carotene [extracellular] | several | - | - | -
transport of retinoyl-glucuronide (cytosol to endoplasmic reticulum) | retinoyl-glucuronide [endoplasmic reticulum] -> retinoyl-glucuronide [cytosol] | several | - | - | -
transport of retinoyl-glucuronide (cytosol to extracellular) | retinoyl-glucuronide [cytosol] -> retinoyl-glucuronide [extracellular] | several | - | - | -
transport of 13-cis-retinoate (cytosol to endoplasmic reticulum) | 13-cis-retinoate [cytosol] -> 13-cis-retinoate [endoplasmic reticulum] | several | - | - | -
transport of 13-cis-retinoyl-glucuronide (cytosol to endoplasmic reticulum) | 13-cis-retinoyl-glucuronide [endoplasmic reticulum] -> 13-cis-retinoyl-glucuronide [cytosol] | several | - | - | -
transport of 13-cis-retinoyl-glucuronide (cytosol to extracellular) | 13-cis-retinoyl-glucuronide [cytosol] -> 13-cis-retinoyl-glucuronide [extracellular] | several | - | - | -
transport of dopamine-3-O-sulfate (cytosol to extracellular) | dopamine-3-O-sulfate [cytosol] -> dopamine-3-O-sulfate [extracellular] | several | - | - | -
transport of sarcosine (cytosol to mitochondria) | sarcosine [cytosol] <-> sarcosine [mitochondria] | several | - | - | -
transport of selenate (cytosol to extracellular) | 3 Na+ [extracellular] + selenate [extracellular] -> 3 Na+ [cytosol] + selenate [cytosol] | several | - | SLC13A1 | -
transport of methanol (cytosol to lysosome) | methanol [cytosol] <-> methanol [lysosome] | several | - | - | -
transport of ethanol (cytosol to peroxisome) | ethanol [cytosol] <-> ethanol [peroxisome] | several | - | - | -
transport of D-tagatose (cytosol to extracellular) | D-tagatose [extracellular] -> D-tagatose [cytosol] | several | - | - | 33715524
transport of galactose (cytosol to lysosome) | galactose [lysosome] -> galactose [cytosol] | several | - | - | -
transport of galactose (cytosol to extracellular) | galactose [cytosol] <-> galactose [extracellular] | several | - | SLC2A3 or SLC2A1 or SLC2A2 or SLC2A10 | 11780753, 11882499, 12750891, 16669350, 1701966, 3399500
transport of galactose (cytosol to extracellular) | galactose [extracellular] + Na+ [extracellular] -> galactose [cytosol] + Na+ [cytosol] | several | - | - | -
D-Galactose Transport via Proton Symport | galactose [extracellular] + 2 H+ [extracellular] <-> galactose [cytosol] + 2 H+ [cytosol] | several | 2.4.1.92 | - | 11024018, 11034615, 12748858, 2490366, 8063771
transport of galactose (cytosol to extracellular) | galactose [extracellular] + 2 Na+ [extracellular] -> galactose [cytosol] + 2 Na+ [cytosol] | several | - | SLC5A1 | -
transport of GSH (cytosol to mitochondria) | GSH [cytosol] -> GSH [mitochondria] | several | - | SLC25A39 or SLC25A40 | 25637873, 34707288, 35513392
transport of hydroxypyruvate (cytosol to mitochondria) | hydroxypyruvate [cytosol] <-> hydroxypyruvate [mitochondria] | several | - | - | -
transport of imidazole-4-acetaldehyde (cytosol to mitochondria) | imidazole-4-acetaldehyde [cytosol] <-> imidazole-4-acetaldehyde [mitochondria] | several | - | - | -
transport of nicotinamide D-ribonucleotide (cytosol to nucleus) | nicotinamide D-ribonucleotide [cytosol] <-> nicotinamide D-ribonucleotide [nucleus] | several | - | - | -
transport of PAP (cytosol to Golgi apparatus) | PAP [Golgi apparatus] -> PAP [cytosol] | several | - | - | -
transport of phenylacetylglutamine (cytosol to extracellular) | phenylacetylglutamine [cytosol] <-> phenylacetylglutamine [extracellular] | several | - | - | -
transport of PI pool (cytosol to nucleus) | PI pool [cytosol] <-> PI pool [nucleus] | several | - | - | 29937227, 32530796
transport of Pi (cytosol to Golgi apparatus) | Pi [Golgi apparatus] -> Pi [cytosol] | several | - | - | -
transport of phosphatidylinositol-4,5-bisphosphate (cytosol to nucleus) | phosphatidylinositol-4,5-bisphosphate [cytosol] <-> phosphatidylinositol-4,5-bisphosphate [nucleus] | several | - | - | 29937227, 32530796
transport of 1-phosphatidyl-1D-myo-inositol-4-phosphate (cytosol to nucleus) | 1-phosphatidyl-1D-myo-inositol-4-phosphate [cytosol] <-> 1-phosphatidyl-1D-myo-inositol-4-phosphate [nucleus] | several | - | - | 29937227, 32530796
transport of 1D-myo-inositol-1,3,4,5,6-pentakisphosphate (cytosol to nucleus) | 1D-myo-inositol-1,3,4,5,6-pentakisphosphate [cytosol] <-> 1D-myo-inositol-1,3,4,5,6-pentakisphosphate [nucleus] | several | - | - | -
transport of 1D-myo-inositol-1,3,4,6-tetrakisphosphate (cytosol to nucleus) | 1D-myo-inositol-1,3,4,6-tetrakisphosphate [cytosol] <-> 1D-myo-inositol-1,3,4,6-tetrakisphosphate [nucleus] | several | - | - | -
transport of 1D-myo-inositol-1,4-bisphosphate (cytosol to nucleus) | 1D-myo-inositol-1,4-bisphosphate [cytosol] <-> 1D-myo-inositol-1,4-bisphosphate [nucleus] | several | - | - | -
transport of myo-inositol-hexakisphosphate (cytosol to nucleus) | myo-inositol-hexakisphosphate [cytosol] <-> myo-inositol-hexakisphosphate [nucleus] | several | - | - | -
transport of 1D-myo-inositol-bisdiphosphate... (cytosol to nucleus) | 1D-myo-inositol-bisdiphosphate-tetrakisphosphate [cytosol] <-> 1D-myo-inositol-bisdiphosphate-tetrakisphosphate [nucleus] | several | - | - | -
transport of triphosphate (cytosol to nucleus) | triphosphate [cytosol] <-> triphosphate [nucleus] | several | - | - | -
transport of dehydroascorbic acid (cytosol to extracellular) | dehydroascorbic acid [cytosol] <-> dehydroascorbic acid [extracellular] | several | - | SLC2A3 or SLC2A1 or SLC2A4 | -
transport of thiocyanate (cytosol to mitochondria) | thiocyanate [mitochondria] -> thiocyanate [cytosol] | several | - | - | -
transport of thiocyanate (cytosol to extracellular) | thiocyanate [cytosol] <-> thiocyanate [extracellular] | several | - | - | -
transport of 3,5,3-triiodothyronine-4-sulfate (cytosol to extracellular) | 3,5,3-triiodothyronine-4-sulfate [cytosol] -> 3,5,3-triiodothyronine-4-sulfate [extracellular] | several | - | - | -
transport of testosterone glucuronide (cytosol to extracellular) | ATP [cytosol] + H2O [cytosol] + testosterone glucuronide [cytosol] -> ADP [cytosol] + H+ [cytosol] + Pi [cytosol] + testosterone glucuronide [extracellular] | several | - | ABCC1 | -
transport of testosterone glucuronide (cytosol to endoplasmic reticulum) | testosterone glucuronide [cytosol] <-> testosterone glucuronide [endoplasmic reticulum] | several | - | - | -
transport of testosterone (cytosol to extracellular) | testosterone [cytosol] <-> testosterone [extracellular] | several | - | - | -
transport of thiosulfate (cytosol to extracellular) | 3 Na+ [extracellular] + thiosulfate [extracellular] -> 3 Na+ [cytosol] + thiosulfate [cytosol] | several | - | SLC13A1 | -
transport of thromboxane A2 (cytosol to extracellular) | thromboxane A2 [cytosol] <-> thromboxane A2 [extracellular] | several | - | - | -
transport of thromboxane A2 (cytosol to endoplasmic reticulum) | thromboxane A2 [cytosol] <-> thromboxane A2 [endoplasmic reticulum] | several | - | - | -
transport of UDP-galactose (cytosol to Golgi apparatus) | UDP-galactose [cytosol] -> UDP-galactose [Golgi apparatus] | several | - | - | -
transport of UDP (cytosol to lysosome) | UDP [cytosol] <-> UDP [lysosome] | several | - | - | -
transport of urate (cytosol to peroxisome) | urate [peroxisome] -> urate [cytosol] | several | - | PXMP2 | 19352492
transport of 12-hydroxydodecanoic acid (cytosol to extracellular) | 12-hydroxydodecanoic acid [cytosol] <-> 12-hydroxydodecanoic acid [extracellular] | several | - | - | -
transport of 14-hydroxytetradecanoic acid (cytosol to extracellular) | 14-hydroxytetradecanoic acid [cytosol] <-> 14-hydroxytetradecanoic acid [extracellular] | several | - | - | -
transport of 16-hydroxyhexadecanoic acid (cytosol to extracellular) | 16-hydroxyhexadecanoic acid [cytosol] <-> 16-hydroxyhexadecanoic acid [extracellular] | several | - | - | -
transport of 19-hydroxytestosterone (cytosol to extracellular) | 19-hydroxytestosterone [cytosol] <-> 19-hydroxytestosterone [extracellular] | several | - | - | -
transport of aflatoxin B1-exo-8,9-epoxide (cytosol to extracellular) | aflatoxin B1-exo-8,9-epoxide [cytosol] <-> aflatoxin B1-exo-8,9-epoxide [extracellular] | several | - | - | -
transport of estradiol-17beta (cytosol to extracellular) | estradiol-17beta [cytosol] <-> estradiol-17beta [extracellular] | several | - | - | -
transport of IV3NeuAc,III3Fuc-nLc4Cer (cytosol to extracellular) | IV3NeuAc,III3Fuc-nLc4Cer [cytosol] <-> IV3NeuAc,III3Fuc-nLc4Cer [extracellular] | several | - | - | -
transport of IV3NeuAc,III3Fuc-nLc4Cer (cytosol to Golgi apparatus) | IV3NeuAc,III3Fuc-nLc4Cer [cytosol] <-> IV3NeuAc,III3Fuc-nLc4Cer [Golgi apparatus] | several | - | - | -
transport of 6-deoxy-L-galactose (cytosol to lysosome) | 6-deoxy-L-galactose [lysosome] -> 6-deoxy-L-galactose [cytosol] | several | - | - | -
transport of globoside (cytosol to extracellular) | globoside [cytosol] <-> globoside [extracellular] | several | - | - | -
transport of GD1beta (cytosol to Golgi apparatus) | GD1beta [cytosol] <-> GD1beta [Golgi apparatus] | several | - | - | -
transport of GD1beta (cytosol to extracellular) | GD1beta [cytosol] <-> GD1beta [extracellular] | several | - | - | -
transport of GD1c (cytosol to Golgi apparatus) | GD1c [cytosol] <-> GD1c [Golgi apparatus] | several | - | - | -
transport of GD1c (cytosol to extracellular) | GD1c [cytosol] <-> GD1c [extracellular] | several | - | - | -
transport of glucose (cytosol to lysosome) | glucose [lysosome] -> glucose [cytosol] | several | - | - | -
Transport of D-Glucose via Proton Symport | glucose [extracellular] + 2 H+ [extracellular] <-> glucose [cytosol] + 2 H+ [cytosol] | several | 3.2.1.50 | SLC5A1 | 11024018, 11034615, 12748858, 2490366, 8063771
transport of glucose (cytosol to endoplasmic reticulum) | glucose [cytosol] <-> glucose [endoplasmic reticulum] | several | - | SLC2A1 | 11780753, 11780754, 11882499, 16314530, 16669350, 9770484
Glucose Transport via Membrane Vesicle | glucose [endoplasmic reticulum] -> glucose [extracellular] | several | 3.2.1.31 | - | 11882499
transport of glucose (cytosol to extracellular) | glucose [cytosol] <-> glucose [extracellular] | several | - | SLC2A3 or SLC2A9 or SLC2A1 or SLC2A11 or SLC2A8 or SLC2A5 or SLC2A12 or SLC2A6 or SLC2A2 or SLC2A14 or SLC2A4 or SLC2A7 or SLC2A10 | 11780753, 11780754, 11882499, 16314530, 16669350, 9770484
transport of glucose (cytosol to extracellular) | glucose [extracellular] + Na+ [extracellular] -> glucose [cytosol] + Na+ [cytosol] | several | - | SLC5A9 or SLC5A2 or SLC5A10 or SLC5A11 | 12748858
transport of glucose (cytosol to Golgi apparatus) | glucose [cytosol] <-> glucose [Golgi apparatus] | several | - | SLC2A1 | -
transport of glucose (cytosol to extracellular) | glucose [extracellular] + 2 Na+ [extracellular] -> glucose [cytosol] + 2 Na+ [cytosol] | several | - | SLC5A1 | -
transport of betaine (cytosol to extracellular) | betaine [extracellular] + 2 Na+ [extracellular] -> betaine [cytosol] + 2 Na+ [cytosol] | several | - | SLC6A12 | -
H+/K+-exchanging ATPase | ATP [cytosol] + H2O [cytosol] + K+ [extracellular] -> ADP [cytosol] + H+ [extracellular] + K+ [cytosol] + Pi [cytosol] | several | 7.2.2.19 | (ATP4A and ATP4B) or (ATP12A and ATP4B) | 11341842, 2160952
transport of glycerate (cytosol to extracellular) | glycerate [cytosol] -> glycerate [extracellular] | several | - | - | -
transport of GP1calpha (cytosol to Golgi apparatus) | GP1calpha [cytosol] <-> GP1calpha [Golgi apparatus] | several | - | - | -
transport of GP1calpha (cytosol to extracellular) | GP1calpha [cytosol] <-> GP1calpha [extracellular] | several | - | - | -
transport of GP1c (cytosol to Golgi apparatus) | GP1c [cytosol] <-> GP1c [Golgi apparatus] | several | - | - | -
transport of GP1c (cytosol to extracellular) | GP1c [cytosol] <-> GP1c [extracellular] | several | - | - | -
transport of GQ1balpha (cytosol to extracellular) | GQ1balpha [cytosol] <-> GQ1balpha [extracellular] | several | - | - | -
transport of GQ1balpha (cytosol to Golgi apparatus) | GQ1balpha [cytosol] <-> GQ1balpha [Golgi apparatus] | several | - | - | -
transport of GQ1b (cytosol to extracellular) | GQ1b [cytosol] <-> GQ1b [extracellular] | several | - | - | -
transport of GQ1b (cytosol to Golgi apparatus) | GQ1b [cytosol] <-> GQ1b [Golgi apparatus] | several | - | - | -
transport of GT1a (cytosol to extracellular) | GT1a [cytosol] <-> GT1a [extracellular] | several | - | - | -
transport of GT1a (cytosol to Golgi apparatus) | GT1a [cytosol] <-> GT1a [Golgi apparatus] | several | - | - | -
transport of 4-hydroxy-17beta-estradiol (cytosol to extracellular) | 4-hydroxy-17beta-estradiol [cytosol] <-> 4-hydroxy-17beta-estradiol [extracellular] | several | - | - | -
transport of 4-hydroxy-17beta-estradiol (cytosol to endoplasmic reticulum) | 4-hydroxy-17beta-estradiol [cytosol] <-> 4-hydroxy-17beta-estradiol [endoplasmic reticulum] | several | - | - | -
transport of 4-hydroxyphenylacetate (cytosol to extracellular) | 4-hydroxyphenylacetate [cytosol] <-> 4-hydroxyphenylacetate [extracellular] | several | - | - | -
transport of L-iduronic acid (cytosol to lysosome) | H+ [cytosol] + L-iduronic acid [cytosol] <-> H+ [lysosome] + L-iduronic acid [lysosome] | several | - | SLC17A5 | -
transport of lactose (cytosol to Golgi apparatus) | lactose [Golgi apparatus] -> lactose [cytosol] | several | - | - | -
transport of lactose (cytosol to lysosome) | lactose [cytosol] <-> lactose [lysosome] | several | - | - | -
transport of mannose (cytosol to endoplasmic reticulum) | mannose [endoplasmic reticulum] -> mannose [cytosol] | several | - | - | -
transport of mannose (cytosol to Golgi apparatus) | mannose [Golgi apparatus] -> mannose [cytosol] | several | - | - | -
transport of methanol (cytosol to endoplasmic reticulum) | methanol [cytosol] <-> methanol [endoplasmic reticulum] | several | - | - | -
transport of Na+ and NH3 (cytosol to extracellular) | Na+ [extracellular] + NH3 [cytosol] -> Na+ [cytosol] + NH3 [extracellular] | several | - | - | -
transport of NH3 (cytosol to peroxisome) | NH3 [cytosol] <-> NH3 [peroxisome] | several | - | - | -
transport of (1R,2S)-naphthalene 1,2-oxide (cytosol to extracellular) | (1R,2S)-naphthalene 1,2-oxide [cytosol] <-> (1R,2S)-naphthalene 1,2-oxide [extracellular] | several | - | - | -
transport of progesterone (cytosol to extracellular) | progesterone [cytosol] <-> progesterone [extracellular] | several | - | - | -
Acid Phosphatase (FMN), Extracellular | FMN + H2O -> Pi + riboflavin | extracellular | - | ALPI | -
transport of riboflavin (cytosol to extracellular) | riboflavin [cytosol] <-> riboflavin [extracellular] | several | - | - | -
transport of riboflavin (cytosol to extracellular) | ATP [cytosol] + H2O [cytosol] + riboflavin [extracellular] -> ADP [cytosol] + H+ [cytosol] + Pi [cytosol] + riboflavin [cytosol] | several | - | SLC52A3 | -
Secretion of Riboflavin | ATP [cytosol] + H2O [cytosol] + riboflavin [cytosol] -> ADP [cytosol] + H+ [cytosol] + Pi [cytosol] + riboflavin [extracellular] | several | - | SLC52A1 or SLC52A2 | 21854757, 20463145, 8504119
K Transport | H+ [cytosol] + K+ [extracellular] <-> H+ [extracellular] + K+ [cytosol] | several | - | - | -
Transport of NAD into Mitochondria | NAD+ [cytosol] <-> NAD+ [mitochondria] | several | - | - | -
(R)-Pantetheine Amidohydrolase | H2O + pantetheine -> cysteamine + pantothenate | extracellular | - | - | -
Cysteamine:Oxygen Oxidoreductase, Extracellular | cysteamine + O2 -> H+ + hypotaurine | extracellular | - | - | -
transport of pantothenate (cytosol to extracellular) | Na+ [extracellular] + pantothenate [extracellular] -> Na+ [cytosol] + pantothenate [cytosol] | several | - | SLC5A6 | 10334869, 12603856, 17024033, 9516450
Transport of (R)-Pantothenate | pantothenate [extracellular] <-> pantothenate [cytosol] | several | - | - | 21749321
Pantothenate Transport via Sodium Symport | 2 Na+ [extracellular] + pantothenate [extracellular] -> 2 Na+ [cytosol] + pantothenate [cytosol] | several | - | SLC5A6 | 10329687, 10334869, 12646417, 15561972, 9516450
Diphopshate Transporter, Mitochondrial | PPi [cytosol] <-> PPi [mitochondria] | several | - | - | -
Transport of Ubiquinol into Lymph | ubiquinol [cytosol] <-> ubiquinol [extracellular] | several | - | - | 17482886
Secretion of Sulfocysteine into Extracellular Space | S-Sulfo-L-Cysteine [cytosol] <-> S-Sulfo-L-Cysteine [extracellular] | several | - | - | 2621485
Transport of Ubiquinol into Cytosol | ubiquinol [mitochondria] <-> ubiquinol [cytosol] | several | - | - | -
Transport of Ubiquinone into Mitochondria | ubiquinone [cytosol] <-> ubiquinone [mitochondria] | several | - | - | -
Transport of 3- (4-Hydroxyphenyl)Pyruvate | 4-hydroxyphenylpyruvate [extracellular] <-> 4-hydroxyphenylpyruvate [cytosol] | several | - | - | -
transport of 4-hydroxyphenylpyruvate (cytosol to mitochondria) | 4-hydroxyphenylpyruvate [cytosol] + H+ [cytosol] <-> 4-hydroxyphenylpyruvate [mitochondria] + H+ [mitochondria] | several | - | - | -
Transport of 3-Methyl-2-Oxobutanoate | 3-methyl-2-oxobutyrate [extracellular] <-> 3-methyl-2-oxobutyrate [cytosol] | several | - | - | -
3-Methyl-2-Oxobutanoate Mitochondrial Transport via Proton Symport | 3-methyl-2-oxobutyrate [cytosol] + H+ [cytosol] -> 3-methyl-2-oxobutyrate [mitochondria] + H+ [mitochondria] | several | - | - | 8428987
transport of 3-methyl-2-oxobutyrate (cytosol to mitochondria) | 3-methyl-2-oxobutyrate [cytosol] <-> 3-methyl-2-oxobutyrate [mitochondria] | several | - | - | -
Transport of 3-Methyl-2-Oxopentanoate | 2-oxo-3-methylvalerate [extracellular] <-> 2-oxo-3-methylvalerate [cytosol] | several | - | - | -
transport of 2-oxo-3-methylvalerate (cytosol to mitochondria) | 2-oxo-3-methylvalerate [cytosol] + H+ [cytosol] -> 2-oxo-3-methylvalerate [mitochondria] + H+ [mitochondria] | several | - | - | -
Transport of 4-Methyl-2-Oxopentanoate | 4-methyl-2-oxopentanoate [extracellular] <-> 4-methyl-2-oxopentanoate [cytosol] | several | - | - | -
transport of 4-methyl-2-oxopentanoate (cytosol to mitochondria) | 4-methyl-2-oxopentanoate [cytosol] + H+ [cytosol] -> 4-methyl-2-oxopentanoate [mitochondria] + H+ [mitochondria] | several | - | - | -
Transport of 5-S-Methyl-5-Thioadenosine | 5-methylthioadenosine [extracellular] <-> 5-methylthioadenosine [cytosol] | several | - | - | -
Transport of 5-Oxoprolinate | 5-oxoproline [extracellular] + 2 Na+ [extracellular] <-> 5-oxoproline [cytosol] + 2 Na+ [cytosol] | several | - | - | -
Transport of S-Adenosyl-L-Homocysteine | SAH [extracellular] <-> SAH [cytosol] | several | - | - | -
Transport of 5-Amino-1- (5-Phospho-D-Ribosyl)Imidazole-4-Carboxamide | AICAR [extracellular] <-> AICAR [cytosol] | several | 1.1.1.44 | - | -
Transport of Anthranilate | anthranilate [extracellular] <-> anthranilate [cytosol] | several | - | - | -
Transport of N-Carbamoyl-L-Aspartate | N-carbamoyl-L-aspartate [extracellular] <-> N-carbamoyl-L-aspartate [cytosol] | several | - | - | -
transport of GSH (cytosol to peroxisome) | GSH [cytosol] -> GSH [peroxisome] | several | - | - | -
transport of SAM (cytosol to mitochondria) | SAM [cytosol] -> SAM [mitochondria] | several | - | SLC25A26 | 14674884
transport of NADPH (cytosol to lysosome) | NADPH [cytosol] -> NADPH [lysosome] | several | - | - | -
transport of NADPH (cytosol to nucleus) | NADPH [cytosol] <-> NADPH [nucleus] | several | - | - | -
transport of ADP (cytosol to lysosome) | ADP [cytosol] -> ADP [lysosome] | several | - | - | -
transport of FAD (cytosol to mitochondria) | FAD [cytosol] -> FAD [mitochondria] | several | - | SLC25A32 | 32166001
Transport of Glyceraldehyde | glyceraldehyde [extracellular] + Na+ [extracellular] <-> glyceraldehyde [cytosol] + Na+ [cytosol] | several | - | - | -
transport of XTP (cytosol to extracellular) | XTP [cytosol] <-> XTP [extracellular] | several | - | - | -
transport of itaconate (cytosol to mitochondria) | itaconate [cytosol] <-> itaconate [mitochondria] | several | - | - | -
transport of itaconate (cytosol to extracellular) | itaconate [cytosol] <-> itaconate [extracellular] | several | - | - | -
transport of estriol (cytosol to extracellular) | estriol [cytosol] <-> estriol [extracellular] | several | - | - | -
transport of D-arginine (cytosol to peroxisome) | D-arginine [cytosol] <-> D-arginine [peroxisome] | several | - | PXMP2 | 19352492
transport of D-arginine (cytosol to extracellular) | D-arginine [cytosol] <-> D-arginine [extracellular] | several | - | - | -
transport of ADP-glucose (cytosol to extracellular) | ADP-glucose [cytosol] <-> ADP-glucose [extracellular] | several | - | - | -
transport of ADP-mannose (cytosol to extracellular) | ADP-mannose [cytosol] <-> ADP-mannose [extracellular] | several | - | - | -